1267754.3 (emmamglass/Bacterial_Pathogens_GENRE_Database), a genome-scale metabolic model of Corynebacterium urealyticum DSM 7111: subsystems with one or two reactions
The model file names no subsystems; reactions are grouped by the subsystem or pathway that their identifiers have in BiGG, VMH, KEGG or MetaCyc, so a group may be only a fragment of its pathway.
Identifiers like cur:cu1548 are KEGG genes, often of other species, which seem to stand in for this genome's matching genes.

Geraniol degradation
- (2E)-5-Methylhexa-2,4-dienoyl-CoA + H2O <-> 3-Hydroxy-5-methylhex-4-enoyl-CoA in the cytosol. 3-hydroxy-5-methylhex-4-enoyl-CoA hydro-lyase (EC 4.2.1.-, 4.2.1.17), encoded by cur:cu1548 or cua:CU7111_1534 or cua:CU7111_0549 or mjd:JDM601_4056 or cur:cu0178 or mcht:MCHIJ_42380.
- NAD + 3-Hydroxy-5-methylhex-4-enoyl-CoA <-> 5-Methyl-3-oxo-4-hexenoyl-CoA + NADH + H+ in the cytosol. 3-hydroxy-5-methylhex-4-enoyl-CoA:NAD+ oxidoreductase (EC 1.1.1.35), encoded by cur:cu0178.

unsaturated, even numbered fatty acid beta-oxidation
- 3-Hydroxybutanoyl-CoA <-> H2O + Crotonyl-CoA in the cytosol. Atech2 (EC 4.2.1.119, 4.2.1.17, 4.2.1.55), encoded by cur:cu1548 or dex:HWD60_13890 or cua:CU7111_1534 or cua:CU7111_0549 or mjd:JDM601_4056 or mcht:MCHIJ_42380.

Caprolactam degradation
- 2-Oxepanone + H2O -> 6-Hydroxyhexanoate + H+ in the cytosol. epsilon-Caprolactone lactonohydrolase (EC 3.1.1.-, 3.1.1.17), encoded by cur:cu1816.

Zeatin biosynthesis
- tRNA + DMAPP <-> tRNA containing 6-isopentenyladenosine + PPi in the cytosol. delta2-isopentenyl-diphosphate:tRNA isopentenyltransferase (EC 2.5.1.75), encoded by cur:cu0879.
- N6-Dimethylallyladenine + H2O + A <-> 3-Methylbut-2-enal + Adenine + AH2 in the cytosol. N6-dimethylallyladenine:(acceptor) oxidoreductase (EC 1.5.99.12), encoded by sno:Snov_1749.

Naphthalene degradation
- (2-Naphthyl)methanol + NAD <-> 2-Naphthaldehyde + NADH + H+ in the cytosol. Alcohol:Nad+ Oxidoreductase (EC 1.1.1.1), encoded by mes:Meso_1317 or cur:cu1829.
- 1-Naphthalenemethanol + NAD <-> 1-Naphthaldehyde + NADH + H+ in the cytosol. 1-Hydroxymethylnaphthalene:Nad+ Oxidoreductase (EC 1.1.1.1), encoded by mes:Meso_1317 or cur:cu1829.

Retinol metabolism
- Retinol + NAD <-> Retinal + NADH + H+ in the cytosol. Retinol Dehydrogenase (EC 1.1.1.1, 1.1.1.105), encoded by mes:Meso_1317 or cur:cu1829.

superpathway of cytosolic glycolysis (plants), pyruvate dehydrogenase and TCA cycle
- NAD + CoA + 2-Oxoglutarate <-> Succinyl-CoA + NADH + CO2 in the cytosol. 2-Oxoglutarate dehydrogenase complex (EC 1.2.1.M9, 1.2.4.2, 1.8.1.4), encoded by cgl:NCgl1084 or cua:CU7111_1773 or kos:KORDIASMS9_03088 or cua:CU7111_1229 or mac:MA_1652.

pyruvate fermentation to acetate and lactate I
- NAD + CoA + Pyruvate <-> NADH + CO2 + Acetyl-CoA in the cytosol. Pyruvate Dehydrogenase (EC 1.2.1.-, 1.2.1.M10, 1.2.4.1), encoded by cua:CU7111_1773 or kos:KORDIASMS9_03088 or cua:CU7111_1285 or mac:MA_1652.

Cyanoamino acid metabolism
- H2O + (R)-Prunasin <-> Mandelonitrile + ALPHA-D-GLUCOSE in the cytosol. (R)-Prunasin beta-D-glucohydrolase (EC 3.2.1.118), encoded by cua:CU7111_0008 or mfol:DXT68_14260.
- (R)-Prunasin + ALPHA-D-GLUCOSE <-> (R)-Amygdalin + H2O in the cytosol. amygdalin beta-glucosidase (EC 3.2.1.117), encoded by cua:CU7111_0008 or mfol:DXT68_14260.

Phenylpropanoid biosynthesis
- beta-D-Glucosyl-2-coumarinate + H2O <-> 2-Coumarinate + beta-D-Glucose in the cytosol. Beta-D-Glucosyl-2-Coumarinate Glucohydrolase (EC 3.2.1.21), encoded by cua:CU7111_0008 or mfol:DXT68_14260.

Butirosin and neomycin biosynthesis
- FMNH2 + NAD <-> NADH + FMN + H+ in the cytosol. FMNH2:NAD+ oxidoreductase (EC 1.5.1.-, 1.5.1.29, 1.5.1.39), encoded by lje:BUE77_07795.
- NADPH + FMN + H+ <-> NADP + FMNH2 in the cytosol. FMN reductase (EC 1.5.1.-, 1.5.1.29, 1.5.1.38), encoded by cur:cu1545.

Lipoic acid metabolism
- Apoprotein + Lipoyl-ACP <-> H+ + ACP + Protein N6-(lipoyl)lysine in the cytosol. lipoyl-[acp]:protein N6-lipoyltransferase (EC 2.3.1.181), encoded by cua:CU7111_1230.
- Apoprotein + Octanoyl-ACP <-> Protein N6-(octanoyl)lysine + H+ + ACP in the cytosol. octanoyl-[acp]:protein N6-octanoyltransferase (EC 2.3.1.181), encoded by cua:CU7111_1230.

Steroid degradation
- 1,4-Androstadiene-3,17-dione + NADH + O2 + H+ -> 9alpha-Hydroxyandrosta-1,4-diene-3,17-dione + H2O + NAD in the cytosol. Androsta-1,4-Diene-3,17-Dione,Nadh:Oxygen Oxidoreductase (9Alpha-Hydroxylating) (EC 1.14.13.142), encoded by aqs:DKK66_00835.
- Cholesterol + O2 -> Cholestenone + H2O2 in the cytosol. Cholesterol:oxygen oxidoreductase (EC 1.1.3.6), encoded by cur:cu1318.

acetyl-CoA fermentation to butanoate II
- 3-Hydroxybutanoyl-CoA + NADP <-> NADPH + H+ + Acetoacetyl-CoA in the cytosol. (S)-3-Hydroxybutanoyl-CoA:NADP+ oxidoreductase (EC 1.1.1.157, 1.1.1.36), encoded by cua:CU7111_1327 or cua:CU7111_0577.

S-methyl-5'-thioadenosine degradation III
- 5-Methylthioadenosine + H2O + H+ <-> 5'-Deoxy-5'-methylthioinosine + NH3 in the cytosol. S-Methyl-5'-Thioadenosine Amidohydrolase (EC 3.5.4.31), encoded by hwc:Hqrw_3940.

methanol oxidation to carbon dioxide
- (1S,2R,3R,4S,5S,6R)-2,3,4,5,6-pentahydroxycyclohexyl 2-{[N-acetyl-S-(hydroxymethyl)-L-cysteinyl]amino}-2-deoxy-alpha-D-glucopyranoside + NAD <-> S-Formylmycothiol + NADH + H+ in the cytosol. S-(Hydroxymethyl)Mycothiol:Nad+ Oxidoreductase (EC 1.1.1.306), encoded by bfa:Bfae_21860 or cur:cu1315.

Phosphonate and phosphinate metabolism
- Demethylphosphinothricin + Acetyl-CoA <-> N-Adpt + CoA + H+ in the cytosol. acetyl-CoA:demethylphosphinothricin N-acetyltransferase (EC 2.3.1.-, 2.3.1.183), encoded by vct:JV59_32675.

Biosynthesis of siderophore group nonribosomal peptides
- H2O + Isochorismate <-> Pyruvate + 2,3-Dihydroxy-2,3-dihydrobenzoate in the cytosol. Isochorismate pyruvate-hydrolase (EC 3.3.2.1), encoded by mpri:MP3633_2433.
- 2,3-Dihydroxy-2,3-dihydrobenzoate + NAD -> 2,3-Dihydroxybenzoate + NADH + H+ in the cytosol. (2S,3S)-2,3-dihydro-2,3-dihydroxybenzoate:NAD+ oxidoreductase (EC 1.3.1.28), encoded by cua:CU7111_0322.

Sphingolipid metabolism
- Cerebroside + 5-acetamido-3,5-dideoxy-D-glycero-beta-D-galacto-non-2-ulopyranosonate <-> GM4 + H2O in the cytosol. Acylneuraminyl hydrolase (EC 3.2.1.18), encoded by ahe:Arch_0026.

superpathway of seleno-compound metabolism
- O-Acetyl-L-serine + Selenide <-> Acetate + Selenocysteine in the cytosol. O3-Acetyl-L-serine acetate-lyase (adding hydrogen sulfide) (EC 2.5.1.47), encoded by cua:CU7111_1535.

molybdenum cofactor biosynthesis
- Molybdopterin + ATP <-> 5'-O-{[({[(5aR,8R,9aR)-2-amino-4-oxo-6-sulfanyl-7-sulfido-3,5,5a,8,9a,10-hexahydro-4H-pyrano[3,2-g]pteridin-8-yl]methoxy}phosphinato)oxy]phosphinato}adenosine + PPi in the cytosol. ATP:molybdopterin adenylyltransferase (EC 2.7.7.75), encoded by dru:Desru_0756 or mtho:MOTHE_c21860.
- Molybdate + 5'-O-{[({[(5aR,8R,9aR)-2-amino-4-oxo-6-sulfanyl-7-sulfido-3,5,5a,8,9a,10-hexahydro-4H-pyrano[3,2-g]pteridin-8-yl]methoxy}phosphinato)oxy]phosphinato}adenosine + H+ <-> Mo-molybdopterin + H2O + AMP in the cytosol. Adenylyl-Molybdopterin:Molybdate Molybdate Transferase (Amp-Forming) (EC 2.10.1.1), encoded by cua:CU7111_0689 or iva:Isova_2221 or cur:cu1619 or cua:CU7111_0534 or diz:CT688_01050 or lxl:KDY119_02433 or aai:AARI_04680.

Styrene degradation
- Acrylamide + H2O -> Acrylate + NH3 in the cytosol. Acrylamidase (EC 3.5.1.4), encoded by lagg:B0E33_10030 or cur:cu1060 or cua:CU7111_0140.

Biosynthesis of ansamycins
- Aminofructose 6-phosphate + ribose-5-phosphate <-> Iminoerythrose 4-phosphate + Sedoheptulose7-phosphate in the cytosol. 1-deoxy-1-imino-D-erythrose 4-phosphate synthase (EC 2.2.1.1), encoded by cur:cu0999.

Carbon fixation in photosynthetic organisms
- D-fructose-6-phosphate + Glyceraldehyde3-phosphate <-> D-Erythrose4-phosphate + D-Xylulose5-phosphate in the cytosol. Transketolase, Putative (EC 2.2.1.1), encoded by cur:cu0999.
- Glycerone-phosphate + D-Erythrose4-phosphate <-> Sedoheptulose 1,7-bisphosphate in the cytosol. Sedoheptulose 1,7-Bisphosphate D-Glyceraldehyde-3-Phosphate-Lyase (EC 4.1.2.-, 4.1.2.13), encoded by cur:cu1785.

Cutin, suberine and wax biosynthesis
- Long-chain acyl-CoA + 2 NADPH + 2 H+ <-> 2 NADP + CoA + 1-Alcohol in the cytosol. long-chain-primary-alcohol:NADP+ oxidoreductase (CoA-acylating) (EC 1.2.1.-), encoded by pfla:Pflav_037370 or rxy:Rxyl_2112.

Taurine and hypotaurine metabolism
- Phosphate + Acetyl-CoA <-> CoA + Acetylphosphate in the cytosol. Acetyl-Coa:Phosphate Acetyltransferase (EC 2.3.1.8), encoded by cua:CU7111_1677.
- ATP + Acetate <-> ADP + Acetylphosphate in the cytosol. Acetate Kinase (Ec:2.7.2.1) (EC 2.7.2.15), encoded by cur:cu1738.

Primary bile acid biosynthesis
- (25R)-3alpha,7alpha-Dihydroxy-5beta-cholestanoyl-CoA <-> (25S)-3alpha,7alpha-Dihydroxy-5beta-cholestanoyl-CoA in the cytosol. 3alpha,7alpha-dihydroxy-5beta-cholestanoyl-CoA 25-epimerase (EC 5.1.99.4), encoded by cfn:CFAL_10985.
- (25R)-3alpha,7alpha,12alpha-Trihydroxy-5beta-cholestan-26-oyl-CoA <-> (25S)-3alpha,7alpha,12alpha-Trihydroxy-5beta-cholestan-26-oyl-CoA in the cytosol. 3alpha,7alpha,12alpha-trihydroxy-5beta-cholestan-26-oyl-CoA25-epimerase (EC 5.1.99.4), encoded by cfn:CFAL_10985.

Butanoate metabolism
- Poly-beta-hydroxybutyrate + H2O <-> ((R)-3-Hydroxybutanoyl)(n-2) + (R)-3-((R)-3-Hydroxybutanoyloxy)butanoate + H+ in the cytosol. rxn06858 (EC 3.1.1.75), encoded by thap:FNC98_16230.

Penicillin and cephalosporin biosynthesis
- Penam + H2O <-> Penicilloic acid + H+ in the cytosol. Penicillin hydrolase (EC 3.5.2.6), encoded by rca:Rcas_0624 or rca:Rcas_2152.

Linoleic acid metabolism
- Linoleate + O2 + AH2 <-> Gamolenic acid + 2 H2O + A in the cytosol. Linoleoyl-CoA,hydrogen-donor:oxygen oxidoreductase (EC 1.14.19.3), encoded by ome:OLMES_1114.

Ether lipid metabolism
- Plasmenylethanolamine + H2O <-> 2-Acyl-1-(1-alkenyl)-sn-glycero-3-phosphate + H+ + Aminoethanol in the cytosol. R07385 (EC 3.1.4.4), encoded by mcg:GL4_0147.

Tetracycline biosynthesis
- 4-Dedimethyl-6-dehydro-anhydrotetracycline -> 4-Dedimethylamino-4-oxo-anhydrotetracycline in the cytosol. R09197, encoded by ag:AAZ78340.

cyanate degradation
- H+ + H2CO3 <-> H2O + CO2 in the cytosol. Carbonic acid hydro-lyase (EC 4.2.1.1), encoded by alg:AQULUS_11450 or cur:cu1680.

N-Glycan biosynthesis
- H+ + GDP-mannose + Dolichyl phosphate <-> Dolichyl phosphate D-mannose + GDP in the cytosol. GDPmannose:dolichyl-phosphate O-beta-D-mannosyltransferase (EC 2.4.1.83), encoded by cur:cu1051.

enterobacterial common antigen biosynthesis
- UDP-N-acetylglucosamine + Undecaprenylphosphate <-> Undecaprenyl diphospho N-acetyl-glucosamine + UMP in the cytosol. Udp-N-Acetyl-D-Glucosamine:Undecaprenyl-Phosphate N-Acetyl-D-Glucosamine Phosphotransferase (EC 2.7.8.33), encoded by cur:cu0708.

Bisphenol degradation
- 4'-Hydroxyacetophenone + NADPH + O2 -> 4-Hydroxyphenylacetate + H2O + NADP in the cytosol. 4-Hydroxyacetophenone Monooxygenase (EC 1.14.13.84), encoded by gom:D7316_04266.

Carbon fixation pathways in prokaryotes
- NADP + Propionyl-CoA <-> NADPH + H+ + Acrylyl-CoA in the cytosol. Propanoyl-Coa:Nadp+ 2-Oxidoreductase, Nucleus (EC 1.3.1.-, 1.3.1.84), encoded by cfus:CYFUS_007357.

peptidoglycan biosynthesis V (beta-lactam resistance)
- 2 a nascent peptidoglycan dimer (E. faecium, tetrapeptide) + 3 H2O -> a peptidoglycan tetramer with L,D cross-links (L-lys-D-Asn-L-Lys) + 4 D-Alanine + Bactoprenyl diphosphate in the cytosol. RXN-11349 (EC 3.4.16.-), no gene assigned.
- 2 a nascent peptidoglycan dimer (E. faecium, tetrapeptide) <-> D-Alanine + a peptidoglycan tetramer with L,D cross-links (L-lys-D-Asn-L-Lys) in the cytosol. rxn47036_c, no gene assigned.

poly(ribitol phosphate) wall teichoic acid biosynthesis I (B. subtilis)
- UDP-N-acetyl-D-mannosamine + Undecaprenyl diphospho N-acetyl-glucosamine <-> N-Acetyl-beta-D-mannosaminyl-1,4-N-acetyl-D- glucosaminyldiphosphoundecaprenol + UDP in the cytosol. Udp-N-Acetyl-D-Mannosamine:N-Acetyl-Beta-D-Glucosaminyldiphosphoundecaprenol Beta-1,4-N-Acetylmannosaminyltransferase (EC 2.4.1.187), no gene assigned.

muropeptide degradation
- L-alanine-D-glutamate <-> L-alanine-L-glutamate in the cytosol. L-alanyl-gamma-glutamate epimerase (EC 5.1.1.-, 5.1.1.20), no gene assigned.
- H2O + L-alanine-L-glutamate <-> L-Glutamate + L-Alanine in the cytosol. L-alanyl-gamma-L-glutamate peptidase (EC 3.4.13.18), no gene assigned.

stearate biosynthesis III (fungi)
- CoA + Stearoyl-[acyl-carrier protein] <-> strcoa + ACP in the cytosol. rxn40849_c, no gene assigned.

oleate biosynthesis III (cyanobacteria)
- Glycerol-3-phosphate + Stearoyl-[acyl-carrier protein] <-> ACP + 1-octadecanoyl-sn-glycerol 3-phosphate in the cytosol. glycerol-3-phosphate acyltransferase (C18:0), no gene assigned.

lovastatin biosynthesis
- 11 NADPH + S-Adenosyl-L-methionine + Acetyl-CoA + 18 H+ + 8 Malonyl-CoA -> 6 H2O + 11 NADP + 9 CoA + 8 CO2 + S-Adenosyl-homocysteine + Dihydromonacolin L in the cytosol. Acyl-Coa:Malonyl-Coa C-Acyltransferase (Decarboxylating, Oxoacyl- And Enoyl-Reducing, Thioester-Hydrolysing) (EC 2.3.1.161), no gene assigned.

yersiniabactin biosynthesis
- (salicyl)adenylate + NADPH + 3 S-Adenosyl-L-methionine + 8 H+ + Malonyl-CoA + 3 L-Cysteine -> Yersiniabactin + 8 H2O + NADP + CoA + AMP + 3 S-Adenosyl-homocysteine in the cytosol. yersiniabactin synthase, no gene assigned.
- 6 NADPH + 3 S-Adenosyl-L-methionine + 3 H+ + Malonyl-CoA + 3 L-Cysteine + (salicyl)adenylate <-> 8 H2O + 6 NADP + CoA + AMP + Yersiniabactin in the cytosol. rxn44229_c, no gene assigned.

pyridoxal 5'-phosphate biosynthesis II
- L-Glutamine + ribose-5-phosphate + Glyceraldehyde3-phosphate -> 3 H2O + Phosphate + Pyridoxal phosphate + L-Glutamate + H+ in the cytosol. Pyridoxal 5'-Phosphate Synthase (Glutamine Hydrolyzing) (EC 4.3.3.6), no gene assigned.

indolmycin biosynthesis
- Pyruvate + L-Tryptophan -> L-Alanine in the cytosol. rxn46162_c (EC 2.6.1.99), no gene assigned.

nitrite-dependent anaerobic methane oxidation
- 2 NO <-> O2 + N2 in the cytosol. R09996, no gene assigned.